L-serine biosynthesis I in an organism or community that the file does not name
Subsystem of YL27 (AGStecher/OMM12-Resource), a genome-scale metabolic model of an organism or community that the file does not name. It holds 4 reactions and 2 genes.

reaction | equation | compartment | EC | gene rule | PMID
O-phospho-L-serine phosphohydrolase | H2O + phosphoserine -> Phosphate + L-Serine | cytosol | 3.1.3.3 | QQR09872_1 | -
D-O-Phosphoserine phosphohydrolase | H2O + D-O-Phosphoserine -> Phosphate + D-Serine | cytosol | 3.1.3.3 | QQR09872_1 | -
3-Phosphoserine:2-oxoglutarate aminotransferase | 2-Oxoglutarate + phosphoserine <-> L-Glutamate + 3-Phosphonooxypyruvate | cytosol | 2.6.1.52 | QQR09069_1 | -
O-Phospho-4-hydroxy-L-threonine:2-oxoglutarate aminotransferase | 2-Oxoglutarate + 4-(Phosphonooxy)-threonine <-> L-Glutamate + 2-Oxo-3-hydroxy-4-phosphobutanoate | cytosol | 2.6.1.52 | QQR09069_1 | -